Pathway: DNA replication - Pantoea sp. PSNIH1
KEGG pathway pant03030
Organism: Pantoea sp. PSNIH1 (Prokaryotes > Bacteria > Enterobacteria > Pantoea)
Projected from a reference pathway through KEGG orthologs, so not all of it need apply to this organism.
Class: Genetic Information Processing > Replication and repair

## Genes
  PSNIH1_14690: DNA polymerase III subunit theta [K02345; EC 2.7.7.7]
  PSNIH1_00705: DNA polymerase III subunit theta [K02345; EC 2.7.7.7]
  PSNIH1_08905: DNA polymerase III subunit epsilon [K02342; EC 2.7.7.7]
  PSNIH1_15620: DNA polymerase III subunit epsilon [K02342; EC 2.7.7.7]
  dnaE (PSNIH1_08775): DNA polymerase III subunit alpha [K02337; EC 2.7.7.7]
  PSNIH1_09745: DNA polymerase III subunits gamma and tau [K02343; EC 2.7.7.7]
  PSNIH1_11940: DNA polymerase III subunit delta' [K02341; EC 2.7.7.7]
  holA (PSNIH1_10090): DNA polymerase III subunit delta [K02340; EC 2.7.7.7]
  PSNIH1_08035: DNA polymerase III subunit psi [K02344; EC 2.7.7.7]
  PSNIH1_07770: DNA polymerase III subunit chi [K02339; EC 2.7.7.7]
  PSNIH1_05910: DNA polymerase III subunit beta [K02338; EC 2.7.7.7]
  PSNIH1_00630: helicase DnaB [K02314; EC 5.6.2.3]
  PSNIH1_07070: DNA helicase [K02314; EC 5.6.2.3]
  dnaG (PSNIH1_03060): DNA primase [K02316; EC 2.7.7.101]
  PSNIH1_07110: single-stranded DNA-binding protein [K03111]
  PSNIH1_08900: ribonuclease H [K03469; EC 3.1.26.4]
  rnhB (PSNIH1_08770): ribonuclease HII [K03470; EC 3.1.26.4]
  PSNIH1_05635: DNA polymerase I [K02335; EC 2.7.7.7]
  ligA (PSNIH1_00945): NAD-dependent DNA ligase LigA [K01972; EC 6.5.1.2]
